One subsystem of KBase model GCF_000063505.1, a genome-scale metabolic model of Synechococcus sp. WH 7803: 11 reactions and 11 genes.
The model file names no subsystems; reactions are grouped by the subsystem or pathway that their identifiers have in BiGG, VMH, KEGG or MetaCyc, so a group may be only a fragment of its pathway.

reaction | equation | compartment | EC | gene rule | PMID
5-Amino-2-oxopentanoate:2-oxoglutarate aminotransferase | 2-Oxoglutarate + L-histidinol-phosphate ⇌ L-Glutamate + imidazole acetol-phosphate | cytosol | 2.6.1.9 | SYNWH7803_RS11525 | -
1-(5-phospho-D-ribosyl)-ATP:diphosphate phospho-alpha-D-ribosyl-transferase | ATP + PRPP → PPi + H+ + Phosphoribosyl-ATP | cytosol | 2.4.2.17 | SYNWH7803_RS03510 or SYNWH7803_RS06100 | -
Phosphoribosyl-ATP pyrophosphohydrolase | H2O + Phosphoribosyl-ATP → PPi + 2 H+ + Phosphoribosyl-AMP | cytosol | 3.6.1.31 | SYNWH7803_RS03770 | -
1-(5-phospho-D-ribosyl)-AMP 1,6-hydrolase | H2O + Phosphoribosyl-AMP ⇌ phosphoribosylformiminoaicar-phosphate | cytosol | 3.5.4.19 | SYNWH7803_RS03770 | -
N-(5'-Phospho-D-ribosylformimino)-5-amino-1- (5''-phospho-D-ribosyl)-4-imidazolecarboxamide ketol-isomerase | H+ + phosphoribosylformiminoaicar-phosphate ⇌ phosphoribulosylformimino-AICAR-phosphate | cytosol | 5.3.1.16 | SYNWH7803_RS05740 | -
Imidazole-glycerol-3-phosphate synthase | L-Glutamine + phosphoribulosylformimino-AICAR-phosphate → L-Glutamate + 2 H+ + D-erythro-imidazol-glycerol-phosphate + AICAR | cytosol | 2.4.2.-, 4.1.3.-, 4.3.2.10 | SYNWH7803_RS08750 and SYNWH7803_RS07855 | -
D-erythro-1-(Imidazol-4-yl)glycerol 3-phosphate hydro-lyase | D-erythro-imidazol-glycerol-phosphate → H2O + imidazole acetol-phosphate | cytosol | 4.2.1.19 | SYNWH7803_RS01315 | -
L-Histidinol-phosphate phosphohydrolase | H2O + L-histidinol-phosphate → Phosphate + L-Histidinol | cytosol | 3.1.3.15 | SYNWH7803_RS10860 | -
L-Histidinol:NAD+ oxidoreductase | NAD + L-Histidinol ⇌ NADH + H+ + L-Histidinal | cytosol | 1.1.1.23 | SYNWH7803_RS10200 | -
L-Histidinal:NAD+ oxidoreductase | H2O + NAD + L-Histidinal → NADH + 2 H+ + L-Histidine | cytosol | 1.1.1.23 | SYNWH7803_RS10200 | -
Imidazole acetaldehyde:NAD+ oxidoreductase | H2O + NAD + Imidazole acetaldehyde → NADH + 2 H+ + 4-Imidazoleacetate | cytosol | 1.2.1.3 | SYNWH7803_RS02735 | -

Genes: SYNWH7803_RS11525, SYNWH7803_RS03510, SYNWH7803_RS06100, SYNWH7803_RS10860, SYNWH7803_RS10200, SYNWH7803_RS03770, SYNWH7803_RS05740, SYNWH7803_RS08750, SYNWH7803_RS07855, SYNWH7803_RS02735, SYNWH7803_RS01315

Subsystem: Histidine metabolism